One subsystem of AGORA2 Escherichia coli O26 H11 str 11368, a genome-scale metabolic model of Escherichia coli O26 H11 str 11368, version 2.01: 126 reactions and 8 genes.

reaction | equation | compartment | EC | gene rule | PMID
2-methylpropionyl-ACPmalonyl-[acyl-carrier-protein] C-acyltransferase (decarboxylating) | 2-methylpropionyl-ACP,isobutyryl-ACP + H+ + Malonyl-[acyl-carrier protein] -> 4-methyl-3-oxo-pentanoyl-ACP + acyl carrier protein + CO2 | cytosol | 2.3.1.41 | ECO26_RS07525 and ECO26_RS07545 | -
4-methyl-3-oxo-pentanoyl-ACPNADP+ oxidoreductase | 4-methyl-3-oxo-pentanoyl-ACP + H+ + NADPH <-> 4-methyl-3-hydroxy-pentanoyl-ACP + NADP+ | cytosol | 1.1.1.100 | ECO26_RS07535 | -
3-methylbutanoyl-ACPmalonyl-[acyl-carrier-protein] C-acyltransferase (decarboxylating) | 3-methylbutanoyl-ACP,isovaleryl-ACP + H+ + Malonyl-[acyl-carrier protein] -> 5-methyl-3-oxo-hexanoyl-ACP + acyl carrier protein + CO2 | cytosol | 2.3.1.41 | ECO26_RS07525 and ECO26_RS07545 | -
5-methyl-3-oxo-hexanoyl-ACPNADP+ oxidoreductase | 5-methyl-3-oxo-hexanoyl-ACP + H+ + NADPH <-> 5-methyl-3-hydroxy-hexanoyl-ACP + NADP+ | cytosol | 1.1.1.100 | ECO26_RS07535 | -
5-methyl-3-hydroxy-hexanoyl-ACP hydro-lyase | 5-methyl-3-hydroxy-hexanoyl-ACP -> 5-methyl-trans-hex-2-enoyl-ACP + H2O | cytosol | 4.2.1.59 | - | -
5-methyl-trans-hex-2-enoyl-ACPNAD+ oxidoreductase (A-specific) | 5-methyl-trans-hex-2-enoyl-ACP + H+ + NADH -> 5-methyl-hexanoyl-ACP + NAD+ | cytosol | 1.3.1.9 | ECO26_RS09730 | -
5-methyl-hexanoyl-ACPmalonyl-[acyl-carrier-protein] C-acyltransferase (decarboxylating) | 5-methyl-hexanoyl-ACP + H+ + Malonyl-[acyl-carrier protein] -> 7-methyl-3-oxo-octanoyl-ACP + acyl carrier protein + CO2 | cytosol | 2.3.1.41 | ECO26_RS07545 and ECO26_RS07525 | -
7-methyl-3-oxo-octanoyl-ACPNADP+ oxidoreductase | 7-methyl-3-oxo-octanoyl-ACP + H+ + NADPH <-> 7-methyl-3-hydroxy-octanoyl-ACP + NADP+ | cytosol | 1.1.1.100 | ECO26_RS07535 | -
7-methyl-3-hydroxy-octanoyl-ACP hydro-lyase | 7-methyl-3-hydroxy-octanoyl-ACP -> 7-methyl-trans-oct-2-enoyl-ACP + H2O | cytosol | 4.2.1.59 | - | -
7-methyl-trans-oct-2-enoyl-ACPNAD+ oxidoreductase (A-specific) | 7-methyl-trans-oct-2-enoyl-ACP + H+ + NADH -> 7-methyl-octanoyl-ACP + NAD+ | cytosol | 1.3.1.9 | ECO26_RS09730 | -
7-methyl-octanoyl-ACPmalonyl-[acyl-carrier-protein] C-acyltransferase (decarboxylating) | 7-methyl-octanoyl-ACP + H+ + Malonyl-[acyl-carrier protein] -> 9-methyl-3-oxo-decanoyl-ACP + acyl carrier protein + CO2 | cytosol | 2.3.1.41 | ECO26_RS07525 and ECO26_RS07545 | -
9-methyl-3-oxo-decanoyl-ACPNADP+ oxidoreductase | 9-methyl-3-oxo-decanoyl-ACP + H+ + NADPH <-> 9-methyl-3-hydroxy-decanoyl-ACP + NADP+ | cytosol | 1.1.1.100 | ECO26_RS07535 | -
9-methyl-3-hydroxy-decanoyl-ACP hydro-lyase | 9-methyl-3-hydroxy-decanoyl-ACP -> 9-methyl-trans-dec-2-enoyl-ACP + H2O | cytosol | 4.2.1.59 | - | -
9-methyl-trans-dec-2-enoyl-ACPNAD+ oxidoreductase (A-specific) | 9-methyl-trans-dec-2-enoyl-ACP + H+ + NADH -> 9-methyl-decanoyl-ACP + NAD+ | cytosol | 1.3.1.9 | ECO26_RS09730 | -
9-methyl-decanoyl-ACPmalonyl-[acyl-carrier-protein] C-acyltransferase (decarboxylating) | 9-methyl-decanoyl-ACP + H+ + Malonyl-[acyl-carrier protein] -> 11-methyl-3-oxo-dodecanoyl-ACP + acyl carrier protein + CO2 | cytosol | 2.3.1.41 | ECO26_RS07545 and ECO26_RS07525 | -
11-methyl-3-oxo-dodecanoyl-ACPNADP+ oxidoreductase | 11-methyl-3-oxo-dodecanoyl-ACP + H+ + NADPH <-> 11-methyl-3-hydroxy-dodecanoyl-ACP + NADP+ | cytosol | 1.1.1.100 | ECO26_RS07535 | -
11-methyl-3-hydroxy-dodecanoyl-ACP hydro-lyase | 11-methyl-3-hydroxy-dodecanoyl-ACP -> 11-methyl-trans-dodec-2-enoyl-ACP + H2O | cytosol | 4.2.1.59 | - | -
11-methyl-trans-dodec-2-enoyl-ACPNAD+ oxidoreductase (A-specific) | 11-methyl-trans-dodec-2-enoyl-ACP + H+ + NADH -> 11-methyl-dodecanoyl-ACP + NAD+ | cytosol | 1.3.1.9 | ECO26_RS09730 | -
11-methyl-dodecanoyl-ACPmalonyl-[acyl-carrier-protein] C-acyltransferase (decarboxylating) | 11-methyl-dodecanoyl-ACP + H+ + Malonyl-[acyl-carrier protein] -> 13-methyl-3-oxo-tetra-decanoyl-ACP + acyl carrier protein + CO2 | cytosol | 2.3.1.41 | ECO26_RS07545 and ECO26_RS07525 | -
13-methyl-3-oxo-tetra-decanoyl-ACPNADP+ oxidoreductase | 13-methyl-3-oxo-tetra-decanoyl-ACP + H+ + NADPH <-> 13-methyl-3-hydroxy-tetra-decanoyl-ACP + NADP+ | cytosol | 1.1.1.100 | ECO26_RS07535 | -
13-methyl-3-hydroxy-tetra-decanoyl-ACP hydro-lyase | 13-methyl-3-hydroxy-tetra-decanoyl-ACP -> 13-methyl-trans-tetra-dec-2-enoyl-ACP + H2O | cytosol | 4.2.1.59 | - | -
13-methyl-trans-tetra-dec-2-enoyl-ACPNAD+ oxidoreductase (A-specific) | 13-methyl-trans-tetra-dec-2-enoyl-ACP + H+ + NADH -> 13-methyl-tetra-decanoyl-ACP + NAD+ | cytosol | 1.3.1.9 | ECO26_RS09730 | -
13-methyl-tetra-decanoyl-ACPmalonyl-[acyl-carrier-protein] C-acyltransferase (decarboxylating) | 13-methyl-tetra-decanoyl-ACP + H+ + Malonyl-[acyl-carrier protein] -> 15-methyl-3-oxo-hexa-decanoyl-ACP + acyl carrier protein + CO2 | cytosol | 2.3.1.41 | ECO26_RS07545 and ECO26_RS07525 | -
15-methyl-3-oxo-hexa-decanoyl-ACPNADP+ oxidoreductase | 15-methyl-3-oxo-hexa-decanoyl-ACP + H+ + NADPH <-> 15-methyl-3-hydroxy-hexa-decanoyl-ACP + NADP+ | cytosol | 1.1.1.100 | ECO26_RS07535 | -
15-methyl-3-hydroxy-hexa-decanoyl-ACP hydro-lyase | 15-methyl-3-hydroxy-hexa-decanoyl-ACP -> 15-methyl-trans-hexa-dec-2-enoyl-ACP + H2O | cytosol | 4.2.1.59 | - | -
15-methyl-trans-hexa-dec-2-enoyl-ACPNAD+ oxidoreductase (A-specific) | 15-methyl-trans-hexa-dec-2-enoyl-ACP + H+ + NADH -> 15-methyl-hexa-decanoyl-ACP + NAD+ | cytosol | 1.3.1.9 | ECO26_RS09730 | -
4-methyl-3-oxo-hexanoyl-ACPmalonyl-[acyl-carrier-protein] C-acyltransferase (decarboxylating) | 2-methylbutanoyl-ACP,2-methylbutyryl-ACP + H+ + Malonyl-[acyl-carrier protein] -> 4-methyl-3-oxo-hexanoyl-ACP + acyl carrier protein + CO2 | cytosol | 2.3.1.41 | ECO26_RS07545 and ECO26_RS07525 | -
4-methyl-3-oxo-hexanoyl-ACPNADP+ oxidoreductase | 4-methyl-3-oxo-hexanoyl-ACP + H+ + NADPH <-> 4-methyl-3-hydroxy-hexanoyl-ACP + NADP+ | cytosol | 1.1.1.100 | ECO26_RS07535 | -
4-methyl-3-hydroxy-hexanoyl-ACP hydro-lyase | 4-methyl-3-hydroxy-hexanoyl-ACP -> 4-methyl-trans-hex-2-enoyl-ACP + H2O | cytosol | 4.2.1.59 | - | -
4-methyl-trans-hex-2-enoyl-ACPNAD+ oxidoreductase (A-specific) | 4-methyl-trans-hex-2-enoyl-ACP + H+ + NADH -> 4-methyl-hexanoyl-ACP + NAD+ | cytosol | 1.3.1.9 | ECO26_RS09730 | -
4-methyl-hexanoyl-ACPmalonyl-[acyl-carrier-protein] C-acyltransferase (decarboxylating) | 4-methyl-hexanoyl-ACP + H+ + Malonyl-[acyl-carrier protein] -> 6-methyl-3-oxo-octanoyl-ACP + acyl carrier protein + CO2 | cytosol | 2.3.1.41 | ECO26_RS07545 and ECO26_RS07525 | -
6-methyl-3-oxo-octanoyl-ACPNADP+ oxidoreductase | 6-methyl-3-oxo-octanoyl-ACP + H+ + NADPH <-> 6-methyl-3-hydroxy-octanoyl-ACP + NADP+ | cytosol | 1.1.1.100 | ECO26_RS07535 | -
6-methyl-3-hydroxy-octanoyl-ACP hydro-lyase | 6-methyl-3-hydroxy-octanoyl-ACP -> 6-methyl-trans-oct-2-enoyl-ACP + H2O | cytosol | 4.2.1.59 | - | -
6-methyl-trans-oct-2-enoyl-ACPNAD+ oxidoreductase (A-specific) | 6-methyl-trans-oct-2-enoyl-ACP + H+ + NADH -> 6-methyl-octanoyl-ACP + NAD+ | cytosol | 1.3.1.9 | ECO26_RS09730 | -
6-methyl-octanoyl-ACPmalonyl-[acyl-carrier-protein] C-acyltransferase (decarboxylating) | 6-methyl-octanoyl-ACP + H+ + Malonyl-[acyl-carrier protein] -> 8-methyl-3-oxo-decanoyl-ACP + acyl carrier protein + CO2 | cytosol | 2.3.1.41 | ECO26_RS07525 and ECO26_RS07545 | -
8-methyl-3-oxo-decanoyl-ACPNADP+ oxidoreductase | 8-methyl-3-oxo-decanoyl-ACP + H+ + NADPH <-> 8-methyl-3-hydroxy-decanoyl-ACP + NADP+ | cytosol | 1.1.1.100 | ECO26_RS07535 | -
8-methyl-3-hydroxy-decanoyl-ACP hydro-lyase | 8-methyl-3-hydroxy-decanoyl-ACP -> 8-methyl-trans-dec-2-enoyl-ACP + H2O | cytosol | 4.2.1.59 | - | -
8-methyl-trans-dec-2-enoyl-ACPNAD+ oxidoreductase (A-specific) | 8-methyl-trans-dec-2-enoyl-ACP + H+ + NADH -> 8-methyl-decanoyl-ACP + NAD+ | cytosol | 1.3.1.9 | ECO26_RS09730 | -
8-methyl-decanoyl-ACPmalonyl-[acyl-carrier-protein] C-acyltransferase (decarboxylating) | 8-methyl-decanoyl-ACP + H+ + Malonyl-[acyl-carrier protein] -> 10-methyl-3-oxo-dodecanoyl-ACP + acyl carrier protein + CO2 | cytosol | 2.3.1.41 | ECO26_RS07525 and ECO26_RS07545 | -
10-methyl-3-oxo-dodecanoyl-ACPNADP+ oxidoreductase | 10-methyl-3-oxo-dodecanoyl-ACP + H+ + NADPH <-> 10-methyl-3-hydroxy-dodecanoyl-ACP + NADP+ | cytosol | 1.1.1.100 | ECO26_RS07535 | -
10-methyl-3-hydroxy-dodecanoyl-ACP hydro-lyase | 10-methyl-3-hydroxy-dodecanoyl-ACP -> 10-methyl-trans-dodec-2-enoyl-ACP + H2O | cytosol | 4.2.1.59 | - | -
10-methyl-trans-dodec-2-enoyl-ACPNAD+ oxidoreductase (A-specific) | 10-methyl-trans-dodec-2-enoyl-ACP + H+ + NADH -> 10-methyl-dodecanoyl-ACP + NAD+ | cytosol | 1.3.1.9 | ECO26_RS09730 | -
10-methyl-dodecanoyl-ACPmalonyl-[acyl-carrier-protein] C-acyltransferase (decarboxylating) | 10-methyl-dodecanoyl-ACP + H+ + Malonyl-[acyl-carrier protein] -> 12-methyl-3-oxo-tetra-decanoyl-ACP + acyl carrier protein + CO2 | cytosol | 2.3.1.41 | ECO26_RS07545 and ECO26_RS07525 | -
12-methyl-3-oxo-tetra-decanoyl-ACPNADP+ oxidoreductase | 12-methyl-3-oxo-tetra-decanoyl-ACP + H+ + NADPH <-> 12-methyl-3-hydroxy-tetra-decanoyl-ACP + NADP+ | cytosol | 1.1.1.100 | ECO26_RS07535 | -
12-methyl-3-hydroxy-tetra-decanoyl-ACP hydro-lyase | 12-methyl-3-hydroxy-tetra-decanoyl-ACP -> 12-methyl-trans-tetra-dec-2-enoyl-ACP + H2O | cytosol | 4.2.1.59 | - | -
12-methyl-trans-tetra-dec-2-enoyl-ACPNAD+ oxidoreductase (A-specific) | 12-methyl-trans-tetra-dec-2-enoyl-ACP + H+ + NADH -> 12-methyl-tetra-decanoyl-ACP + NAD+ | cytosol | 1.3.1.9 | ECO26_RS09730 | -
12-methyl-tetra-decanoyl-ACPmalonyl-[acyl-carrier-protein] C-acyltransferase (decarboxylating) | 12-methyl-tetra-decanoyl-ACP + H+ + Malonyl-[acyl-carrier protein] -> 14-methyl-3-oxo-hexa-decanoyl-ACP + acyl carrier protein + CO2 | cytosol | 2.3.1.41 | ECO26_RS07525 and ECO26_RS07545 | -
14-methyl-3-oxo-hexa-decanoyl-ACPNADP+ oxidoreductase | 14-methyl-3-oxo-hexa-decanoyl-ACP + H+ + NADPH <-> 14-methyl-3-hydroxy-hexa-decanoyl-ACP + NADP+ | cytosol | 1.1.1.100 | ECO26_RS07535 | -
14-methyl-3-hydroxy-hexa-decanoyl-ACP hydro-lyase | 14-methyl-3-hydroxy-hexa-decanoyl-ACP -> 14-methyl-trans-hexa-dec-2-enoyl-ACP + H2O | cytosol | 4.2.1.59 | - | -
14-methyl-trans-hexa-dec-2-enoyl-ACPNAD+ oxidoreductase (A-specific) | 14-methyl-trans-hexa-dec-2-enoyl-ACP + H+ + NADH -> 14-methyl-hexa-decanoyl-ACP + NAD+ | cytosol | 1.3.1.9 | ECO26_RS09730 | -
10-methyl-trans-undec-2-enoyl-ACPNAD+ oxidoreductase (A-specific) | 10-methyl-trans-undec-2-enoyl-ACP + H+ + NADH -> 10-methyl-undecanoyl-ACP + NAD+ | cytosol | 1.3.1.9 | ECO26_RS09730 | -
10-methyl-undecanoyl-ACPmalonyl-[acyl-carrier-protein] C-acyltransferase (decarboxylating) | 10-methyl-undecanoyl-ACP + H+ + Malonyl-[acyl-carrier protein] -> 12-methyl-3-oxo-tridecanoyl-ACP + acyl carrier protein + CO2 | cytosol | 2.3.1.41 | ECO26_RS07525 and ECO26_RS07545 | -
12-methyl-3-oxo-tridecanoyl-ACPNADP+ oxidoreductase | 12-methyl-3-oxo-tridecanoyl-ACP + H+ + NADPH <-> 12-methyl-3-hydroxy-tridecanoyl-ACP + NADP+ | cytosol | 1.1.1.100 | ECO26_RS07535 | -
12-methyl-trans-tridec-2-enoyl-ACPNAD+ oxidoreductase (A-specific) | 12-methyl-trans-tridec-2-enoyl-ACP + H+ + NADH -> 12-methyl-tridecanoyl-ACP + NAD+ | cytosol | 1.3.1.9 | ECO26_RS09730 | -
12-methyl-tridecanoyl-ACPmalonyl-[acyl-carrier-protein] C-acyltransferase (decarboxylating) | 12-methyl-tridecanoyl-ACP + H+ + Malonyl-[acyl-carrier protein] -> 14-methyl-3-oxo-pentadecanoyl-ACP + acyl carrier protein + CO2 | cytosol | 2.3.1.41 | ECO26_RS07545 and ECO26_RS07525 | -
14-methyl-3-oxo-pentadecanoyl-ACPNADP+ oxidoreductase | 14-methyl-3-oxo-pentadecanoyl-ACP + H+ + NADPH <-> 14-methyl-3-hydroxy-pentadecanoyl-ACP + NADP+ | cytosol | 1.1.1.100 | ECO26_RS07535 | -
14-methyl-trans-pentadec-2-enoyl-ACPNAD+ oxidoreductase (A-specific) | 14-methyl-trans-pentadec-2-enoyl-ACP + H+ + NADH -> 14-methyl-pentadecanoyl-ACP + NAD+ | cytosol | 1.3.1.9 | ECO26_RS09730 | -
4-methyl-trans-pent-2-enoyl-ACPNAD+ oxidoreductase (A-specific) | 4-methyl-trans-pent-2-enoyl-ACP + H+ + NADH -> 4-methyl-pentanoyl-ACP + NAD+ | cytosol | 1.3.1.9 | ECO26_RS09730 | -
4-methyl-pentanoyl-ACPmalonyl-[acyl-carrier-protein] C-acyltransferase (decarboxylating) | 4-methyl-pentanoyl-ACP + H+ + Malonyl-[acyl-carrier protein] -> 6-methyl-3-oxo-heptanoyl-ACP + acyl carrier protein + CO2 | cytosol | 2.3.1.41 | ECO26_RS07525 and ECO26_RS07545 | -
6-methyl-3-oxo-heptanoyl-ACPNADP+ oxidoreductase | 6-methyl-3-oxo-heptanoyl-ACP + H+ + NADPH <-> 6-methyl-3-hydroxy-heptanoyl-ACP + NADP+ | cytosol | 1.1.1.100 | ECO26_RS07535 | -
6-methyl-trans-hept-2-enoyl-ACPNAD+ oxidoreductase (A-specific) | 6-methyl-trans-hept-2-enoyl-ACP + H+ + NADH -> 6-methyl-heptanoyl-ACP + NAD+ | cytosol | 1.3.1.9 | ECO26_RS09730 | -
6-methyl-heptanoyl-ACPmalonyl-[acyl-carrier-protein] C-acyltransferase (decarboxylating) | 6-methyl-heptanoyl-ACP + H+ + Malonyl-[acyl-carrier protein] -> 8-methyl-3-oxo-nonanoyl-ACP + acyl carrier protein + CO2 | cytosol | 2.3.1.41 | ECO26_RS07525 and ECO26_RS07545 | -
8-methyl-3-oxo-nonanoyl-ACPNADP+ oxidoreductase | 8-methyl-3-oxo-nonanoyl-ACP + H+ + NADPH <-> 8-methyl-3-hydroxy-nonanoyl-ACP + NADP+ | cytosol | 1.1.1.100 | ECO26_RS07535 | -
8-methyl-trans-non-2-enoyl-ACPNAD+ oxidoreductase (A-specific) | 8-methyl-trans-non-2-enoyl-ACP + H+ + NADH -> 8-methyl-nonanoyl-ACP + NAD+ | cytosol | 1.3.1.9 | ECO26_RS09730 | -
8-methyl-nonanoyl-ACPmalonyl-[acyl-carrier-protein] C-acyltransferase (decarboxylating) | 8-methyl-nonanoyl-ACP + H+ + Malonyl-[acyl-carrier protein] -> 10-methyl-3-oxo-undecanoyl-ACP + acyl carrier protein + CO2 | cytosol | 2.3.1.41 | ECO26_RS07525 and ECO26_RS07545 | -
10-methyl-3-oxo-undecanoyl-ACPNADP+ oxidoreductase | 10-methyl-3-oxo-undecanoyl-ACP + H+ + NADPH <-> 10-methyl-3-hydroxy-undecanoyl-ACP + NADP+ | cytosol | 1.1.1.100 | ECO26_RS07535 | -
3-hydroxyacyl-CoA dehydratase (3-hydroxyisobutyryl-CoA) | 2-Methylprop-2-enoyl-CoA + H2O -> (S)-3-Hydroxyisobutyryl-CoA | cytosol | 4.2.1.17 | ECO26_RS24940 or ECO26_RS17345 | -
2-Methylprop-2-enoyl-CoA (2-Methylbut-2-enoyl-CoA) | 2-methylcrotonoyl-CoA(4-) + H2O <-> (2S,3S)-3-hydroxy-2-methylbutanoyl-CoA(4-) | cytosol | 4.2.1.17 | ECO26_RS24940 or ECO26_RS17345 | -
3-hydroxyacyl-CoA dehydrogenase (2-Methylacetoacetyl-CoA) | (2S,3S)-3-hydroxy-2-methylbutanoyl-CoA(4-) + NAD+ <-> 2-methylacetoacetyl-CoA(4-) + H+ + NADH | cytosol | 1.1.1.35 | unknown gene and (ECO26_RS24940 or ECO26_RS17345) | -
Fatty-Acid- Coenzyme A Ligase (Tetradecanoate) | ATP + CoA + tetradecanoate (n-C14:0) -> AMP + Diphosphate + Tetradecanoyl-CoA (n-C14:0CoA) | cytosol | 6.2.1.3 | ECO26_RS13410 | -
C160 Fatty Acid Activation | ATP + CoA + Hexadecanoate (n-C16:0) -> AMP + Palmitoyl-CoA (n-C16:0CoA) + Diphosphate | cytosol | 6.2.1.3 | ECO26_RS13410 | -
Fatty-Acid- Coenzyme A Ligase (Hexadecenoate) | ATP + CoA + Hexadecenoate (n-C16:1) <-> AMP + Hexadecenoyl-CoA (n-C16:1CoA) + Diphosphate | cytosol | - | ECO26_RS13410 | -
C180 Fatty Acid Activation | ATP + CoA + octadecanoate (n-C18:0) -> AMP + Diphosphate + Stearoyl-CoA (n-C18:0CoA) | cytosol | 6.2.1.3 | ECO26_RS13410 | -
C181 Fatty Acid Activation | ATP + CoA + octadecenoate (n-C18:1) -> AMP + Octadecenoyl-CoA (n-C18:1CoA) + Diphosphate | cytosol | 6.2.1.3 | ECO26_RS13410 | -
fatty-acid--CoA ligase (ANTEISO15) | ATP + CoA + Fatty acid (Anteiso-C15:0) <-> fa4coa,Anteiso-C15:0 CoA Anteisopentadecanoyl-CoA + AMP + Diphosphate | cytosol | 6.2.1.3 | ECO26_RS13410 | -
fatty-acid--CoA ligase (ANTEISO17) | ATP + CoA + Fatty acid (Anteiso-C17:0) <-> fa12coa,Anteiso-C17:0 CoA Anteisoheptadecanoyl-CoA + AMP + Diphosphate | cytosol | 6.2.1.3 | ECO26_RS13410 | -
fatty-acid--CoA ligase (ISO14) | ATP + CoA + Fatty acid (Iso-C14:0) <-> AMP + fa1coa,Iso-C14:0 CoA Isotetradecanoyl-CoA + Diphosphate | cytosol | 6.2.1.3 | ECO26_RS13410 | -
fatty-acid--CoA ligase (ISO15) | ATP + CoA + Fatty acid (Iso-C15:0) <-> AMP + fa3coa,Iso-C15:0 CoA Isopentadecanoyl-CoA + Diphosphate | cytosol | 6.2.1.3 | ECO26_RS13410 | -
fatty-acid--CoA ligase (ISO16) | ATP + CoA + Fatty acid (iso-C16:0) <-> AMP + fa6coa,Iso-C16:0 CoA Isohexadecanoyl-CoA + Diphosphate | cytosol | 6.2.1.3 | ECO26_RS13410 | -
fatty-acid--CoA ligase (ISO17) | ATP + CoA + Fatty acid (Iso-C17:0) <-> AMP + fa11coa, Iso-C17:0 CoA Isoheptadecanoyl-CoA + Diphosphate | cytosol | 6.2.1.3 | ECO26_RS13410 | -
3-hydroxyacyl-CoA dehydrogenase (acetoacetyl-CoA) | Acetoacetyl-CoA + H+ + NADH <-> (S)-3-hydroxybutanoyl-CoA(4-) + NAD+ | cytosol | 1.1.1.35 | unknown gene and (ECO26_RS24940 or ECO26_RS17345) | -
3-hydroxyacyl-CoA dehydratase (3-hydroxybutanoyl-CoA) | (S)-3-hydroxybutanoyl-CoA(4-) <-> crotonoyl-CoA(4-) + H2O | cytosol | 4.2.1.17 | ECO26_RS24940 or ECO26_RS17345 | -
3-hydroxyacyl-CoA dehydrogenase (3-oxohexanoyl-CoA) | 3-Oxohexanoyl-CoA + H+ + NADH <-> (S)-3-Hydroxyhexanoyl-CoA + NAD+ | cytosol | 1.1.1.35 | unknown gene and (ECO26_RS24940 or ECO26_RS17345) | -
3-hydroxyacyl-CoA dehydrogenase (3-oxooctanoyl-CoA) | 3-Oxooctanoyl-CoA + H+ + NADH <-> (S)-3-Hydroxyoctanoyl-CoA + NAD+ | cytosol | 1.1.1.35 | unknown gene and (ECO26_RS17345 or ECO26_RS24940) | -
3-hydroxyacyl-CoA dehydratase (3-hydroxyoctanoyl-CoA) | (S)-3-Hydroxyoctanoyl-CoA <-> H2O + trans-Oct-2-enoyl-CoA | cytosol | 4.2.1.17 | ECO26_RS17345 or ECO26_RS24940 | -
3-hydroxyacyl-CoA dehydrogenase (3-oxodecanoyl-CoA) | 3-Oxodecanoyl-CoA + H+ + NADH <-> (S)-3-Hydroxydecanoyl-CoA + NAD+ | cytosol | 1.1.1.35 | (ECO26_RS17345 or ECO26_RS24940) and unknown gene | -
3-hydroxyacyl-CoA dehydratase (3-hydroxydecanoyl-CoA) | (S)-3-Hydroxydecanoyl-CoA <-> trans-Dec-2-enoyl-CoA + H2O | cytosol | 4.2.1.17 | ECO26_RS17345 or ECO26_RS24940 | -
3-hydroxyacyl-CoA dehydrogenase (3-oxododecanoyl-CoA) | 3-Oxododecanoyl-CoA + H+ + NADH <-> (S)-3-Hydroxydodecanoyl-CoA + NAD+ | cytosol | 1.1.1.35 | unknown gene and (ECO26_RS24940 or ECO26_RS17345) | -
3-hydroxyacyl-CoA dehydratase (3-hydroxydodecanoyl-CoA) | (S)-3-Hydroxydodecanoyl-CoA <-> trans-Dodec-2-enoyl-CoA + H2O | cytosol | 4.2.1.17 | ECO26_RS24940 or ECO26_RS17345 | -
3-hydroxyacyl-CoA dehydrogenase (3-oxotetradecanoyl-CoA) | 3-Oxotetradecanoyl-CoA + H+ + NADH <-> (S)-3-Hydroxytetradecanoyl-CoA + NAD+ | cytosol | 1.1.1.35 | unknown gene and (ECO26_RS24940 or ECO26_RS17345) | -
3-hydroxyacyl-CoA dehydratase (3-hydroxytetradecanoyl-CoA) | (S)-3-Hydroxytetradecanoyl-CoA <-> H2O + trans-Tetradec-2-enoyl-CoA | cytosol | 4.2.1.17 | ECO26_RS24940 or ECO26_RS17345 | -
3-hydroxyacyl-CoA dehydrogenase (3-oxohexadecanoyl-CoA) | 3-oxopalmitoyl-CoA(4-) + H+ + NADH <-> (S)-3-Hydroxyhexadecanoyl-CoA + NAD+ | cytosol | 1.1.1.35 | unknown gene and (ECO26_RS24940 or ECO26_RS17345) | -
3-hydroxyacyl-CoA dehydratase (3-hydroxyhexadecanoyl-CoA) | (S)-3-Hydroxyhexadecanoyl-CoA <-> H2O + trans-Hexadec-2-enoyl-CoA | cytosol | 4.2.1.17 | ECO26_RS24940 or ECO26_RS17345 | -
3-hydroxyadipyl-CoA dehydrogenase (NADH) | (3S)-3-Hydroxyadipyl-CoA + NAD+ -> H+ + NADH + 3-Oxoadipyl-CoA | cytosol | 1.1.1.35 | unknown gene and (ECO26_RS24940 or ECO26_RS17345) | -
beta-ketoacyl-ACP synthase | Acetyl-ACP + H+ + Malonyl-[acyl-carrier protein] -> acyl carrier protein + Acetoacetyl-ACP + CO2 | cytosol | 2.3.1.41 | (ECO26_RS07545 and ECO26_RS07525) or ECO26_RS17260 | -
3-oxoacyl-[acyl-carrier-protein] reductase (n-C4:0) | Acetoacetyl-ACP + H+ + NADPH <-> (3R)-3-Hydroxyacyl-[acyl-carrier protein] + NADP+ | cytosol | 1.1.1.100 | ECO26_RS07535 | -
3-hydroxyacyl-[acyl-carrier-protein] dehydratase (n-C4:0) | (3R)-3-Hydroxyacyl-[acyl-carrier protein] -> But-2-enoyl-[acyl-carrier protein] + H2O | cytosol | 4.2.1.59 | - | -
enoyl-[acyl-carrier-protein] reductase (NADH) (n-C4:0) | But-2-enoyl-[acyl-carrier protein] + H+ + NADH -> Butyryl-ACP (n-C4:0ACP) + NAD+ | cytosol | 1.3.1.9 | ECO26_RS09730 | -
3-oxoacyl-[acyl-carrier-protein] synthase (n-C6:0) | Butyryl-ACP (n-C4:0ACP) + H+ + Malonyl-[acyl-carrier protein] -> 3-Oxohexanoyl-[acyl-carrier protein] + acyl carrier protein + CO2 | cytosol | 2.3.1.41 | (ECO26_RS07545 and ECO26_RS07525) or ECO26_RS17260 | -
3-oxoacyl-[acyl-carrier-protein] reductase (n-C6:0) | 3-Oxohexanoyl-[acyl-carrier protein] + H+ + NADPH <-> (R)-3-Hydroxyhexanoyl-[acyl-carrier protein] + NADP+ | cytosol | 1.1.1.100 | ECO26_RS07535 | -
3-hydroxyacyl-[acyl-carrier-protein] dehydratase (n-C6:0) | (R)-3-Hydroxyhexanoyl-[acyl-carrier protein] -> H2O + trans-Hex-2-enoyl-[acyl-carrier protein] | cytosol | 4.2.1.59 | - | -
enoyl-[acyl-carrier-protein] reductase (NADH) (n-C6:0) | H+ + NADH + trans-Hex-2-enoyl-[acyl-carrier protein] -> Hexanoyl-ACP (n-C6:0ACP) + NAD+ | cytosol | 1.3.1.9 | ECO26_RS09730 | -
3-oxoacyl-[acyl-carrier-protein] synthase (n-C8:0) | H+ + Hexanoyl-ACP (n-C6:0ACP) + Malonyl-[acyl-carrier protein] -> 3-Oxooctanoyl-[acyl-carrier protein] + acyl carrier protein + CO2 | cytosol | 2.3.1.41 | (ECO26_RS07525 and ECO26_RS07545) or ECO26_RS17260 | -
3-oxoacyl-[acyl-carrier-protein] reductase (n-C8:0) | 3-Oxooctanoyl-[acyl-carrier protein] + H+ + NADPH <-> (R)-3-Hydroxyoctanoyl-[acyl-carrier protein] + NADP+ | cytosol | 1.1.1.100 | ECO26_RS07535 | -
3-hydroxyacyl-[acyl-carrier-protein] dehydratase (n-C8:0) | (R)-3-Hydroxyoctanoyl-[acyl-carrier protein] -> H2O + trans-Oct-2-enoyl-[acyl-carrier protein] | cytosol | 4.2.1.59 | - | -
enoyl-[acyl-carrier-protein] reductase (NADH) (n-C8:0) | H+ + NADH + trans-Oct-2-enoyl-[acyl-carrier protein] -> NAD+ + Octanoyl-ACP (n-C8:0ACP) | cytosol | 1.3.1.9 | ECO26_RS09730 | -
3-oxoacyl-[acyl-carrier-protein] synthase (n-C10:0) | H+ + Malonyl-[acyl-carrier protein] + Octanoyl-ACP (n-C8:0ACP) -> 3-Oxodecanoyl-[acyl-carrier protein] + acyl carrier protein + CO2 | cytosol | 2.3.1.41 | (ECO26_RS07525 and ECO26_RS07545) or ECO26_RS17260 | -
3-oxoacyl-[acyl-carrier-protein] reductase (n-C10:0) | 3-Oxodecanoyl-[acyl-carrier protein] + H+ + NADPH <-> (R)-3-Hydroxydecanoyl-[acyl-carrier protein] + NADP+ | cytosol | 1.1.1.100 | ECO26_RS07535 | -
3-hydroxyacyl-[acyl-carrier-protein] dehydratase (n-C10:0) | (R)-3-Hydroxydecanoyl-[acyl-carrier protein] -> H2O + trans-Dec-2-enoyl-[acyl-carrier protein] | cytosol | 4.2.1.59 | - | -
enoyl-[acyl-carrier-protein] reductase (NADH) (n-C10:0) | H+ + NADH + trans-Dec-2-enoyl-[acyl-carrier protein] -> Decanoyl-ACP (n-C10:0ACP) + NAD+ | cytosol | 1.3.1.9 | ECO26_RS09730 | -
3-oxoacyl-[acyl-carrier-protein] synthase (n-C12:0) | Decanoyl-ACP (n-C10:0ACP) + H+ + Malonyl-[acyl-carrier protein] -> 3-Oxododecanoyl-[acyl-carrier protein] + acyl carrier protein + CO2 | cytosol | 2.3.1.41 | (ECO26_RS07525 and ECO26_RS07545) or ECO26_RS17260 | -
3-oxoacyl-[acyl-carrier-protein] reductase (n-C12:0) | 3-Oxododecanoyl-[acyl-carrier protein] + H+ + NADPH <-> (R)-3-Hydroxydodecanoyl-[acyl-carrier protein] + NADP+ | cytosol | 1.1.1.100 | ECO26_RS07535 | -
3-hydroxyacyl-[acyl-carrier-protein] dehydratase (n-C12:0) | (R)-3-Hydroxydodecanoyl-[acyl-carrier protein] -> H2O + trans-Dodec-2-enoyl-[acyl-carrier protein] | cytosol | 4.2.1.59 | - | -
enoyl-[acyl-carrier-protein] reductase (NADH) (n-C12:0) | H+ + NADH + trans-Dodec-2-enoyl-[acyl-carrier protein] -> Dodecanoyl-ACP (n-C12:0ACP) + NAD+ | cytosol | 1.3.1.9 | ECO26_RS09730 | -
3-oxoacyl-[acyl-carrier-protein] synthase (n-C14:0) | Dodecanoyl-ACP (n-C12:0ACP) + H+ + Malonyl-[acyl-carrier protein] -> 3-Oxotetradecanoyl-[acyl-carrier protein] + acyl carrier protein + CO2 | cytosol | 2.3.1.41 | (ECO26_RS07525 and ECO26_RS07545) or ECO26_RS17260 | -
3-oxoacyl-[acyl-carrier-protein] reductase (n-C14:0) | 3-Oxotetradecanoyl-[acyl-carrier protein] + H+ + NADPH <-> (R)-3-Hydroxytetradecanoyl-[acyl-carrier protein] + NADP+ | cytosol | 1.1.1.100 | ECO26_RS07535 | -
3-hydroxyacyl-[acyl-carrier-protein] dehydratase (n-C14:0) | (R)-3-Hydroxytetradecanoyl-[acyl-carrier protein] -> H2O + trans-Tetradec-2-enoyl-[acyl-carrier protein] | cytosol | 4.2.1.59 | - | -
enoyl-[acyl-carrier-protein] reductase (NADH) (n-C14:0) | H+ + NADH + trans-Tetradec-2-enoyl-[acyl-carrier protein] -> Myristoyl-ACP (n-C14:0ACP) + NAD+ | cytosol | 1.3.1.9 | ECO26_RS09730 | -
3-oxoacyl-[acyl-carrier-protein] synthase (n-C16:0) | H+ + Malonyl-[acyl-carrier protein] + Myristoyl-ACP (n-C14:0ACP) -> 3-Oxohexadecanoyl-[acyl-carrier protein] + acyl carrier protein + CO2 | cytosol | 2.3.1.41 | (ECO26_RS07545 and ECO26_RS07525) or ECO26_RS17260 | -
3-oxoacyl-[acyl-carrier-protein] reductase (n-C16:0) | 3-Oxohexadecanoyl-[acyl-carrier protein] + H+ + NADPH <-> R-3-hydroxypalmitoyl-[acyl-carrier protein] + NADP+ | cytosol | 1.1.1.100 | ECO26_RS07535 | -
3-hydroxyacyl-[acyl-carrier-protein] dehydratase (n-C16:0) | R-3-hydroxypalmitoyl-[acyl-carrier protein] -> H2O + trans-Hexadec-2-enoyl-[acyl-carrier protein] | cytosol | 4.2.1.59 | - | -
enoyl-[acyl-carrier-protein] reductase (NADH) (n-C16:0) | H+ + NADH + trans-Hexadec-2-enoyl-[acyl-carrier protein] -> NAD+ + Palmitoyl-ACP (n-C16:0ACP) | cytosol | 1.3.1.9 | ECO26_RS09730 | -
3-oxoacyl-[acyl-carrier-protein] synthase (n-C18:0) | H+ + Malonyl-[acyl-carrier protein] + Palmitoyl-ACP (n-C16:0ACP) -> 3-Oxooctadecanoyl-[acyl-carrier protein] + acyl carrier protein + CO2 | cytosol | 2.3.1.41 | ECO26_RS07545 and ECO26_RS07525 | -
3-oxoacyl-[acyl-carrier-protein] reductase (n-C18:0) | 3-Oxooctadecanoyl-[acyl-carrier protein] + H+ + NADPH <-> (R)-3-Hydroxyoctadecanoyl-[acyl-carrier protein] + NADP+ | cytosol | 1.1.1.100 | ECO26_RS07535 | -
3-hydroxyacyl-[acyl-carrier-protein] dehydratase (n-C18:0) | (R)-3-Hydroxyoctadecanoyl-[acyl-carrier protein] -> H2O + trans-octadec-2-enoyl-[acyl-carrier protein] | cytosol | 4.2.1.59 | - | -
enoyl-[acyl-carrier-protein] reductase (NADH) (n-C18:0) | H+ + NADH + trans-octadec-2-enoyl-[acyl-carrier protein] -> NAD+ + Octadecanoyl-ACP (n-C18:0ACP) | cytosol | 1.3.1.9 | ECO26_RS09730 | -

Genes: ECO26_RS07535, ECO26_RS07525, ECO26_RS07545, ECO26_RS17260, ECO26_RS09730, ECO26_RS24940, ECO26_RS17345, ECO26_RS13410

Subsystem: Fatty acid synthesis